640132.3 (emmamglass/ProbioticsAndWomensHealth), a genome-scale metabolic model of Segniliparus rotundus DSM 44985: subsystems with one or two reactions
The model file names no subsystems; reactions are grouped by the subsystem or pathway that their identifiers have in BiGG, VMH, KEGG or MetaCyc, so a group may be only a fragment of its pathway.
Gene identifiers with a prefix, such as srt:Srot_2523, appear to be sequence matches in KEGG and can belong to other species.

- 3-Hydroxybutanoyl-CoA + NADP <=> Acetoacetyl-CoA + NADPH + H+ in the cytosol. (S)-3-Hydroxybutanoyl-CoA:NADP+ oxidoreductase (EC 1.1.1.157, 1.1.1.36), encoded by srt:Srot_2523 or srt:Srot_1910.
Subsystem: acetyl-CoA fermentation to butanoate II

- S-Sulfanylglutathione + H2O + O2 => GSH + H+ + Sulfite in the cytosol. S-sulfanylglutathione:oxygen oxidoreductase (EC 1.13.11.18), encoded by hyl:LPB072_03610.
Subsystem: sulfide oxidation III (persulfide dioxygenase)

- ATP + CoA + Propionate => PPi + AMP + H+ + Propionyl-CoA in the cytosol. Propionate--Coa Ligase (EC 6.2.1.1, 6.2.1.17), encoded by lok:Loa_02491 or mhd:Marky_1817 or srt:Srot_1118.
Subsystem: beta-alanine biosynthesis II

- 1,11-dichloro-12-(beta-D-glucopyranosyl)-12,13-dihydro-5H-indolo[2,3-a]pyrrolo[3,4-c]carbazole-5,7(6H)-dione + H2O <=> beta-D-Glucose + Dichloroarcyriaflavin A in the cytosol. 4'-demethylrebeccamycin D-glucose-lyase (EC 4.3.3.5), encoded by ag:BAC10673.
Subsystem: rebeccamycin biosynthesis

- Selenide + O-Acetyl-L-serine <=> Selenocysteine + Acetate in the cytosol. O3-Acetyl-L-serine acetate-lyase (adding hydrogen sulfide) (EC 2.5.1.47), encoded by srt:Srot_0302 or pfla:Pflav_073950 or srt:Srot_2440.
Subsystem: superpathway of seleno-compound metabolism

- GDP-mannose + Dolichyl phosphate + H+ <=> Dolichyl phosphate D-mannose + GDP in the cytosol. GDPmannose:dolichyl-phosphate O-beta-D-mannosyltransferase (EC 2.4.1.83), encoded by rcr:NCTC10994_00411 or hadh:FRZ61_20810 or bvo:Pan97_49090 or nii:Nit79A3_1840.
- UDP-glucose + H+ + Dolichyl phosphate <=> Dolichyl beta-D-glucosyl phosphate + UDP in the cytosol. Dolichyl-phosphate beta-glucosyltransferase (EC 2.4.1.117), encoded by gem:GM21_3213 or ppd:Ppro_2693.
Subsystem: N-Glycan biosynthesis

- beta-D-Glucosyl-2-coumarinate + H2O <=> 2-Coumarinate + beta-D-Glucose in the cytosol. Beta-D-Glucosyl-2-Coumarinate Glucohydrolase (EC 3.2.1.21), encoded by mfol:DXT68_14260 or srt:Srot_2981.
- 5-Hydroxyferuloyl-CoA + S-Adenosyl-L-methionine <=> Sinapoyl-CoA + S-Adenosyl-homocysteine + H+ in the cytosol. S-Adenosyl-L-Methionine:Caffeoyl-Coa 3-O-Methyltransferase (EC 2.1.1.104), encoded by mhd:Marky_1547.
Subsystem: Phenylpropanoid biosynthesis

- H2O + Acetyl-CoA + Acetoacetyl-CoA => HMG-CoA + CoA + H+ in the cytosol. Hydroxymethylglutaryl Coa Synthase, Mitochondrial (EC 2.3.3.10, 4.1.3.5), encoded by mse:Msed_1646.
Subsystem: Synthesis and degradation of ketone bodies

- 5-Fluoromuconolactone + H2O <=> F- + 2 H+ + Maleylacetate in the cytosol. 5-fluoromuconolactone lactonohydrolase (EC 3.1.1.45), encoded by pseh:XF36_15095 or srt:Srot_1013 or srt:Srot_1684 or dpg:DESPIGER_0862.
- 4-Fluoromuconolactone + H2O <=> 2 H+ + F- + Maleylacetate in the cytosol. 4-fluoromuconolactone lactonohydrolase (EC 3.1.1.45), encoded by pseh:XF36_15095 or srt:Srot_1013 or srt:Srot_1684 or dpg:DESPIGER_0862.
Subsystem: Fluorobenzoate degradation

- 2-Chloro-5-methyl-cis-dienelactone + H2O <=> 2-Chloro-5-methylmaleylacetate + H+ in the cytosol. Dienelactone Hydrolase (EC 3.1.1.45), encoded by pseh:XF36_15095 or srt:Srot_1013 or srt:Srot_1684 or dpg:DESPIGER_0862.
- 3-Chloro-2-methylmaleylacetate + H+ => 3-Chloro-2-methyldienelactone + H2O in the cytosol. Dienelactone Hydrolase (EC 3.1.1.45), encoded by pseh:XF36_15095 or srt:Srot_1013 or srt:Srot_1684 or dpg:DESPIGER_0862.
Subsystem: Toluene degradation

- L-Glutamine + Chorismate <=> 2-amino-2-deoxyisochorismic acid + L-Glutamate in the cytosol. (2S)-2-Amino-4-Deoxychorismate:L-Glutamate Aminotransferase (EC 2.6.1.86), encoded by mste:MSTE_00260.
Subsystem: phenazine-1-carboxylate biosynthesis

- Acrylamide + H2O => Acrylate + NH3 in the cytosol. Acrylamidase (EC 3.5.1.4), encoded by srt:Srot_2723 or lagg:B0E33_10030.
- 3-Vinylcatechol + O2 => 2-Hydroxy-6-oxoocta-2,4,7-trienoate + H+ in the cytosol. rxn03704 (EC 1.13.11.2), encoded by amd:AMED_7313.
Subsystem: Styrene degradation

- Molybdopterin + ATP <=> 5'-O-{[({[(5aR,8R,9aR)-2-amino-4-oxo-6-sulfanyl-7-sulfido-3,5,5a,8,9a,10-hexahydro-4H-pyrano[3,2-g]pteridin-8-yl]methoxy}phosphinato)oxy]phosphinato}adenosine + PPi in the cytosol. ATP:molybdopterin adenylyltransferase (EC 2.7.7.75), encoded by ttj:TTHA0341 or rpne:NCTC8284_03738 or opr:Ocepr_0234.
- Molybdate + 5'-O-{[({[(5aR,8R,9aR)-2-amino-4-oxo-6-sulfanyl-7-sulfido-3,5,5a,8,9a,10-hexahydro-4H-pyrano[3,2-g]pteridin-8-yl]methoxy}phosphinato)oxy]phosphinato}adenosine + H+ <=> Mo-molybdopterin + H2O + AMP in the cytosol. Adenylyl-Molybdopterin:Molybdate Molybdate Transferase (Amp-Forming) (EC 2.10.1.1), encoded by srt:Srot_0507 or lxl:KDY119_02433 or iva:Isova_2221 or srt:Srot_0402 or aai:AARI_04680.
Subsystem: molybdenum cofactor biosynthesis

- 3-Hydroxybutanoyl-CoA <=> H2O + Crotonyl-CoA in the cytosol. Atech2 (EC 4.2.1.119, 4.2.1.17, 4.2.1.55), encoded by dex:HWD60_13890 or srt:Srot_2410 or goc:CXX93_17400 or srt:Srot_2079 or nfr:ERS450000_05626 or srt:Srot_2824 or srt:Srot_0314.
Subsystem: unsaturated, even numbered fatty acid beta-oxidation

- (1S,2R,3R,4S,5S,6R)-2,3,4,5,6-pentahydroxycyclohexyl 2-{[N-acetyl-S-(hydroxymethyl)-L-cysteinyl]amino}-2-deoxy-alpha-D-glucopyranoside + NAD <=> S-Formylmycothiol + NADH + H+ in the cytosol. S-(Hydroxymethyl)Mycothiol:Nad+ Oxidoreductase (EC 1.1.1.306), encoded by srt:Srot_0127 or bfa:Bfae_21860 or srt:Srot_2472.
Subsystem: methanol oxidation to carbon dioxide

- Glu-tRNA(Gln) + H2O + ATP + L-Glutamine <=> Gln-tRNA(Gln) + ADP + Phosphate + L-Glutamate + H+ in the cytosol. Glu-Trna(Gln):L-Glutamine Amido-Ligase(Adp-Forming) (EC 6.3.5.7), encoded by srt:Srot_1135 or srt:Srot_1139 or srt:Srot_1134.
- Asn-tRNA(Asn) + ADP + Phosphate + L-Glutamate + 2 H+ <=> Asp-tRNA(Asn) + H2O + ATP + L-Glutamine in the cytosol. Asp-tRNA(Asn):L-glutamine amido-ligase (ADP-forming) (EC 6.3.5.6), encoded by srt:Srot_1135 or srt:Srot_1139 or srt:Srot_1134.
Subsystem: Aminoacyl-tRNA biosynthesis

- Undecaprenylphosphate + UDP-N-acetylglucosamine <=> UMP + Undecaprenyl diphospho N-acetyl-glucosamine in the cytosol. Udp-N-Acetyl-D-Glucosamine:Undecaprenyl-Phosphate N-Acetyl-D-Glucosamine Phosphotransferase (EC 2.7.8.33), encoded by srt:Srot_0690.
Subsystem: enterobacterial common antigen biosynthesis

- Retinol + NAD <=> Retinal + NADH + H+ in the cytosol. Retinol Dehydrogenase (EC 1.1.1.1, 1.1.1.105), encoded by rpc:RPC_2974 or pact:CA264_09235 or amd:AMED_3504 or srt:Srot_0472 or esi:Exig_1536 or ntm:BTDUT50_02400 or arx:ARZXY2_2077.
Subsystem: Retinol metabolism

- H+ + H2CO3 <=> H2O + CO2 in the cytosol. Carbonic acid hydro-lyase (EC 4.2.1.1), encoded by srt:Srot_0124 or srt:Srot_0126.
Subsystem: cyanate degradation

- Benzoyl acetyl-CoA + CoA <=> Benzoyl-CoA + Acetyl-CoA in the cytosol. R05506 (EC 2.3.1.-, 2.3.1.16), encoded by srt:Srot_0479.
Subsystem: Ethylbenzene degradation

- trans-Aconitate <=> cis-Aconitate in the cytosol. trans-Aconitate delta2-delta3-isomerase (EC 5.3.3.7), encoded by psv:PVLB_14130.
Subsystem: itaconate biosynthesis II

- NAD + CoA + Pyruvate <=> NADH + CO2 + Acetyl-CoA in the cytosol. Pyruvate Dehydrogenase (EC 1.2.1.-, 1.2.1.M10, 1.2.4.1), encoded by kab:B7C62_15885 or cthm:CFE_2278 or srt:Srot_1984 or srt:Srot_1317 or srt:Srot_2734 or lil:LA_2115.
Subsystem: pyruvate fermentation to acetate and lactate I

- NAD + CoA + 2-Oxoglutarate <=> NADH + CO2 + Succinyl-CoA in the cytosol. 2-Oxoglutarate dehydrogenase complex (EC 1.2.1.M9, 1.2.4.2, 1.8.1.4), encoded by cthm:CFE_2278 or srt:Srot_1984 or gob:Gobs_4170 or lil:LA_2115 or srt:Srot_2097.
Subsystem: superpathway of cytosolic glycolysis (plants), pyruvate dehydrogenase and TCA cycle

- Isochorismate => SALC + Pyruvate in the cytosol. Isochorismate Pyruvate-Lyase (Salicylate-Forming) (EC 4.2.99.21), encoded by srt:Srot_0738.
- H2O + Isochorismate <=> 2,3-Dihydroxy-2,3-dihydrobenzoate + Pyruvate in the cytosol. Isochorismate pyruvate-hydrolase (EC 3.3.2.1), encoded by salf:SMD44_08634.
Subsystem: Biosynthesis of siderophore group nonribosomal peptides

- epsilon-Rhodomycin T + H2O <=> 15-Demethoxy-epsilon-rhodomycin + H+ + Methanol in the cytosol. epsilon-rhodomycin-T acylhydrolase, encoded by ag:AAA83422.
- Plicamycin => 4'-keto-mithramycin + 2 H+ in the cytosol. R09354, encoded by ag:CAK50787.
Subsystem: Biosynthesis of type II polyketide products

- H2O + 3 ATP + L-Cysteine + L-Valine + L-2-Aminoadipate => ACV + 3 PPi + 3 AMP + 6 H+ in the cytosol. N-(5-Amino-5-Carboxypentanoyl)-L-Cysteinyl-D-Valine Synthase (EC 6.3.2.26), encoded by sct:SCAT_5684.
- Cephalosporin C + H2O <=> Deacetylcephalosporin C + Acetate + H+ in the cytosol. Cephalosporin-C acetylhdrolase (EC 3.1.1.41), encoded by mcw:A8L33_06925.
Subsystem: Penicillin and cephalosporin biosynthesis

- NADP + Propionyl-CoA <=> NADPH + H+ + Acrylyl-CoA in the cytosol. Propanoyl-Coa:Nadp+ 2-Oxidoreductase, Nucleus (EC 1.3.1.-, 1.3.1.84), encoded by niy:FQ775_13560.
Subsystem: Carbon fixation pathways in prokaryotes

- Demethylphosphinothricin + Acetyl-CoA <=> CoA + H+ + N-Adpt in the cytosol. acetyl-CoA:demethylphosphinothricin N-acetyltransferase (EC 2.3.1.-, 2.3.1.183), encoded by sxi:SXIM_43020.
- N-Adpt + H2O + 3 ATP + 2 L-Alanine <=> N-Acetyldemethylphosphinothricin tripeptide + 3 PPi + 3 AMP + 6 H+ in the cytosol. N-acetyldemethylphosphinothricin:L-alanine:L-alanine ligase(AMP-forming), encoded by ag:CAJ14039.
Subsystem: Phosphonate and phosphinate metabolism

- Apoprotein + Octanoyl-ACP <=> Protein N6-(octanoyl)lysine + H+ + ACP in the cytosol. octanoyl-[acp]:protein N6-octanoyltransferase (EC 2.3.1.181), encoded by srt:Srot_2232.
Subsystem: Lipoic acid metabolism

- NADH + O2 + 2 H+ + SALC => Catechol + H2O + NAD + CO2 in the cytosol. Salicylate Nadh Oxygen Oxidoreductase 1 Hydroxylating Decarboxylating (EC 1.14.13.1), encoded by srt:Srot_0537.
Subsystem: Dioxin degradation

- 1-Hydroxy-2-naphthoate + NADH + O2 + 2 H+ => 1,2-Naphthalenediol + H2O + NAD + CO2 in the cytosol. 1-Hydroxy-2-Naphthoate,Nadh:Oxygen Oxidoreductase (2-Hydroxylating, Decarboxylating) (EC 1.14.13.1, 1.14.13.135), encoded by srt:Srot_0537.
Subsystem: Polycyclic aromatic hydrocarbon degradation

- L-Alanine <=> D-Alanine in the cytosol. ALAR (EC 5.1.1.1), encoded by cbq:AL705_02610 or srt:Srot_0353.
- 2 D-Alanine + ATP => ADP + Phosphate + H+ + Ala-Ala in the cytosol. ALAALAr (EC 6.3.2.4), encoded by srt:Srot_0990.
Subsystem: D-Alanine metabolism

- 2,4-Diamino-6-nitrotoluene + Acetyl-CoA => 4-Acetamido-2-amino-6-nitrotoluene + CoA in the cytosol. acetyl-CoA:2,4-diamino-6-nitrotoluene N-acetyltransferase (EC 2.3.1.5), encoded by mpa:MAP_0501.
Subsystem: Nitrotoluene degradation

- 3-Dimethylallyl-4-hydroxyphenylpyruvate + O2 => 3-Dimethylallyl-4-hydroxymandelic acid + CO2 in the cytosol. rxn04579 (EC 1.13.11.83), encoded by ag:AAF67511.
- O2 + 3-Dimethylallyl-4-hydroxymandelic acid => 3-Dimethylallyl-4-hydroxybenzoate + H2O + CO2 in the cytosol. rxn07160 (EC 1.13.12.23), encoded by ag:AAF67511.
Subsystem: Novobiocin biosynthesis

- GM2 + H2O <=> N-Acetyl-beta-D-galactosamine + GM3 in the cytosol. N-Acetyl-D-galactosaminyl-(N-acetylneuraminyl)-D-galactosyl-D- glucosylceramide N-acetylhexosaminohydrolase (EC 3.2.1.52), encoded by srt:Srot_1652.
Subsystem: Glycosphingolipid biosynthesis - ganglio series

- 2-Oxoglutarate + L-Lysine <=> 2-Aminoadipate 6-semialdehyde + L-Glutamate in the cytosol. L-Lysine:2-oxoglutarate 6-aminotransferase (EC 2.6.1.36), encoded by srt:Srot_1934.
Subsystem: L-lysine degradation VI

- 3,5,7,9,11,13,15-Heptaoxo-hexadecanoyl-[acp] <=> 7,9,12-Octaketide intermediate 1 in the cytosol. R09259, encoded by noz:DMB37_03460.
Subsystem: Biosynthesis of type II polyketide backbone

- NADPH + Acetyl-CoA + 3 H+ + 3 Malonyl-CoA => 6-Methylsalicylate + H2O + NADP + 4 CoA + 3 CO2 in the cytosol. Acyl-Coa:Malonyl-Coa C-Acyltransferase (Decarboxylating, Oxoacyl-Reducing, Thioester-Hydrolysing And Cyclizing) (EC 2.3.1.165), encoded by now:GBF35_46480.
Subsystem: patulin biosynthesis

- NADPH + FMN + H+ <=> NADP + FMNH2 in the cytosol. FMN reductase (EC 1.5.1.-, 1.5.1.29, 1.5.1.38), encoded by svi:Svir_36310.
Subsystem: Butirosin and neomycin biosynthesis

- Plasmenylethanolamine + H2O <=> 1-Alkenyl-2-acylglycerol + H+ + Phosphoethanolamine in the cytosol. Plasmenylethanolamine ethanolamine phosphohydrolase (EC 3.1.4.3), encoded by srt:Srot_1710.
Subsystem: Ether lipid metabolism

- NAD + CoA + 4MOP <=> Isovaleryl-CoA + NADH + CO2 in the cytosol. 4-Methyl-2-Oxopentanoate:Nad+ Oxidoreductase (Coa-Mehtylpropanoylating) (EC 1.2.1.25), no gene assigned.
Subsystem: L-leucine degradation I

- Nitrite [extracellular] + Nitrate [extracellular] <=> Nitrate [cytosol] + Nitrite [cytosol]. nitrate transport in via nitrite antiport, no gene assigned.
Subsystem: nitrate reduction I (denitrification)

- H2O + Geranyldiphosphate <=> Fenchyl alcohol + PPi + H+ in the cytosol. Geranyl-Diphosphate Diphosphate-Lyase [Cyclizing, (-)-Endo-Fenchol-Forming] (EC 4.2.3.10), no gene assigned.
Subsystem: Monoterpenoid biosynthesis

- 3 H+ + H2S + L-Aspartate4-semialdehyde + 2 Reduced-ferredoxins <=> H2O + Homocysteine + 2 Oxidized-ferredoxins in the cytosol. rxn41427_c (EC 2.8.1.m), no gene assigned.
Subsystem: L-methionine biosynthesis IV (archaea)

- Undecaprenyl diphospho N-acetyl-glucosamine + UDP-N-acetyl-D-mannosamine <=> N-Acetyl-beta-D-mannosaminyl-1,4-N-acetyl-D- glucosaminyldiphosphoundecaprenol + UDP in the cytosol. Udp-N-Acetyl-D-Mannosamine:N-Acetyl-Beta-D-Glucosaminyldiphosphoundecaprenol Beta-1,4-N-Acetylmannosaminyltransferase (EC 2.4.1.187), no gene assigned.
Subsystem: poly(ribitol phosphate) wall teichoic acid biosynthesis I (B. subtilis)

- H+ + 5-phosphomevalonate => Isopentenyl phosphate + H2O + CO2 in the cytosol. phosphomevalonate decarboxylase, no gene assigned.
Subsystem: mevalonate pathway II (archaea)

- Pyruvate + L-Aspartate4-semialdehyde => Dihydrodipicolinate + 2 H2O + H+ in the cytosol. L-Aspartate-4-Semialdehyde Hydro-Lyase (Adding Pyruvate And Cyclizing) (EC 4.2.1.52), no gene assigned.
Subsystem: L-lysine biosynthesis I

- 2 Fe2+ [extracellular] <=> 2 Fe2+ [cytosol]. RXN-9458.ce, no gene assigned.
Subsystem: iron reduction and absorption

- Isopentenyldiphosphate + Farnesyldiphosphate => trans,trans,cis-Geranylgeranyl diphosphate + PPi + H+ in the cytosol. Farnesyl Diphosphate:Isopentenyl Diphosphate Farnesyl Cistransferase (EC 2.5.1.-), no gene assigned.
Subsystem: rubber biosynthesis

- 9 NADPH + 8 H+ + Isobutyryl-CoA + 2 Malonyl-acyl-carrierprotein- <=> (E)-8-methyl-6-nonenoate + 5 H2O + 9 NADP + CoA + 2 ACP in the cytosol. rxn41088_c, no gene assigned.
- 3 H2O + H+ + Isobutyryl-CoA + 2 Malonyl-acyl-carrierprotein- <=> 4 O2 + CoA + 2 ACP + (E)-8-methyl-6-nonenoate in the cytosol. RXN-8926, no gene assigned.
Subsystem: capsaicin biosynthesis